Pathway: Aminobenzoate degradation - Undibacterium sp. YM2
KEGG pathway uny00627
Organism: Undibacterium sp. YM2 (Prokaryotes > Bacteria > Betaproteobacteria > Undibacterium)
Projected from a reference pathway through KEGG orthologs, so not all of it need apply to this organism.
Only part of this genome's gene assignments is listed here.
Class: Metabolism > Xenobiotics biodegradation and metabolism

Reactions
Phenol => 4-Hydroxybenzoate. 4-Hydroxybenzoate <=> Phenol + CO2 (R01238, EC 4.1.1.61). Catalysed by flavin prenyltransferase: ubiX (UNDYM_4900).
3-Hydroxyaminophenol <=> Aminohydroquinone (R06988, EC 5.4.4.3). Catalysed by 3-(hydroxyamino)phenol mutase: glnA (UNDYM_1923).
3-Hydroxyaminophenol <=> 4-Aminocatechol (R09284, EC 5.4.4.3). Catalysed by 3-(hydroxyamino)phenol mutase: glnA.
